Aminobenzoate degradation in an organism or community that the file does not name
Subsystem of target_model_Cluster23_nrps (kaist-sbml/gem), a genome-scale metabolic model of an organism or community that the file does not name. It holds 3 reactions and 6 genes.

1. 4-Nitrophenyl phosphate phosphohydrolase (R03024)
   4-Nitrophenyl + H2O ⇌ 4-nitrophenolate + H+ + Phosphate  (cytoplasm)
   Genes: SAP1_RS30845 or SAP1_RS14215 or SAP1_RS27250

2. Acylamide aminohydrolase (R05590)
   H2O + Benzamide ⇌ benzoate + Ammonium  (cytoplasm)
   Genes: SAP1_RS37820 or SAP1_RS34500

3. Benzoyl phosphate phosphohydrolase (R01421)
   Benzoyl + H2O ⇌ Phosphate + benzoate  (cytoplasm)
   Genes: SAP1_RS37980

Genes: SAP1_RS30845, SAP1_RS14215, SAP1_RS27250, SAP1_RS37820, SAP1_RS34500, SAP1_RS37980